Cardiolipin Biosynthesis CL(i-14:0/i-14:0/a-15:0/a-13:0) (SMP0062329, PW063281)

Organism: Homo sapiens
Category: Disease

Summary
Cardiolipin (CL) is an important component of the inner mitochondrial membrane where it constitutes about 20% of the total lipid composition. It is essential for the optimal function of numerous enzymes that are involved in mitochondrial energy metabolism. (Wikipedia) Cardiolipin biosynthesis occurs mainly in the mitochondria, but there also exists an alternative synthesis route for CDP-diacylglycerol that takes place in the endoplasmic reticulum. This second route may supplement this pathway. All membrane-localized enzymes are coloured dark green in the image. First, dihydroxyacetone phosphate (or glycerone phosphate) from glycolysis is used by the cytosolic enzyme glycerol-3-phosphate dehydrogenase [NAD(+)] to synthesize sn-glycerol 3-phosphate. Second, the mitochondrial outer membrane enzyme glycerol-3-phosphate acyltransferase esterifies an acyl-group to the sn-1 position of sn-glycerol 3-phosphate to form 1-acyl-sn-glycerol 3-phosphate (lysophosphatidic acid or LPA). Third, the enzyme 1-acyl-sn-glycerol-3-phosphate acyltransferase converts LPA into phosphatidic acid (PA or 1,2-diacyl-sn-glycerol 3-phosphate) by esterifying an acyl-group to the sn-2 position of the glycerol backbone. PA is then transferred to the inner mitochondrial membrane to continue cardiolipin synthesis. Fourth, magnesium-dependent phosphatidate cytidylyltransferase catalyzes the conversion of PA into CDP-diacylglycerol. Fifth, CDP-diacylglycerol--glycerol-3-phosphate 3-phosphatidyltransferase synthesizes phosphatidylglycerophosphate (PGP). Sixth, phosphatidylglycerophosphatase and protein-tyrosine phosphatase dephosphorylates PGP to form phosphatidylglycerol (PG). Last, cardiolipin synthase catalyzes the synthesis of cardiolipin by transferring a phosphatidyl group from a second CDP-diacylglycerol to PG. It requires a divalent metal cation cofactor. Newly synthesized cardiolipins undergo remodeling, a process carried out by the enzyme tafazzin. A mutated tafazzin gene disrupts this post-synthetic remodeling and causes Barth syndrome (BTHS), an X-linked human disease (PMID: 16973164). BTHS patients seem to lack acyl specificity and consequently, many potential cardiolipin species can exist (PMID: 16226238).

Proteins
Phosphatidate cytidylyltransferase 2 (CDS2, O95674); Cardiolipin synthase (CRLS1, Q9UJA2); CDP-diacylglycerol--glycerol-3-phosphate 3-phosphatidyltransferase, mitochondrial (PGS1, Q32NB8); Glycerol-3-phosphate acyltransferase 1, mitochondrial (GPAM, Q9HCL2); Glycerol-3-phosphate dehydrogenase [NAD(+)], cytoplasmic (GPD1, P21695); Phosphatidylglycerophosphatase and protein-tyrosine phosphatase 1 (PTPMT1, Q8WUK0); 1-acyl-sn-glycerol-3-phosphate acyltransferase epsilon (AGPAT5, Q9NUQ2)

Metabolites
CDP-DG(a-15:0/a-13:0); CDP-DG(i-14:0/i-14:0); CL(i-14:0/i-14:0/a-15:0/a-13:0); Coenzyme A; Cytidine monophosphate; Cytidine triphosphate; Dihydroxyacetone phosphate; Glycerol 3-phosphate; Hydrogen Ion; Isotetradecanoyl-CoA; LPA(i-14:0/0:0); NAD; NADH; PA(i-14:0/i-14:0); PG(i-14:0/i-14:0); PGP(i-14:0/i-14:0); Phosphate; Pyrophosphate; Water

Reactions
1. NADH + Dihydroxyacetone phosphate + Hydrogen Ion => NAD + Glycerol 3-phosphate; catalyst: Glycerol-3-phosphate dehydrogenase [NAD(+)], cytoplasmic (GPD1)
2. Isotetradecanoyl-CoA + Glycerol 3-phosphate => Coenzyme A + LPA(i-14:0/0:0); catalyst: Glycerol-3-phosphate acyltransferase 1, mitochondrial (GPAM)
3. LPA(i-14:0/0:0) + Isotetradecanoyl-CoA => Coenzyme A + PA(i-14:0/i-14:0); catalyst: 1-acyl-sn-glycerol-3-phosphate acyltransferase epsilon (AGPAT5)
4. PA(i-14:0/i-14:0) + Cytidine triphosphate => CDP-DG(i-14:0/i-14:0) + Pyrophosphate; catalyst: Phosphatidate cytidylyltransferase 2 (CDS2); EC 2.7.7.41
5. CDP-DG(i-14:0/i-14:0) + Glycerol 3-phosphate => Cytidine monophosphate + PGP(i-14:0/i-14:0); catalyst: CDP-diacylglycerol--glycerol-3-phosphate 3-phosphatidyltransferase, mitochondrial (PGS1); EC 2.7.8.5
6. PGP(i-14:0/i-14:0) + Water => PG(i-14:0/i-14:0) + Phosphate; catalyst: Phosphatidylglycerophosphatase and protein-tyrosine phosphatase 1 (PTPMT1)
7. PG(i-14:0/i-14:0) + CDP-DG(a-15:0/a-13:0) => Cytidine monophosphate + CL(i-14:0/i-14:0/a-15:0/a-13:0); catalyst: Cardiolipin synthase (CRLS1)

Linked pathways
Glycolysis via Dihydroxyacetone phosphate

References
PMID 16678169, PMID 21173190, PMID 22409430, PMID 18238778, PMID 16460752, PMID 24549054, PMID 7772607, PMID 14702039, PMID 17974005